Oxidative Phosphorylation in an organism or community that the file does not name
Subsystem of SRR9220773.asm1 (Gibbons-Lab/2021_microbiome_course_data), a genome-scale metabolic model of an organism or community that the file does not name. It holds 13 reactions and 16 genes.
The model file names no subsystems; reactions are grouped by the subsystem or pathway that their identifiers have in BiGG, VMH, KEGG or MetaCyc, so a group may be only a fragment of its pathway.

- ADP [cytosol] + 4 H+ [periplasm] + Phosphate [cytosol] <-> ATP [cytosol] + H2O [cytosol] + 3 H+ [cytosol]. ATP synthase (four protons for one ATP) (periplasm) (EC 3.6.3.14), encoded by k141_15_48 or (k141_15_46 and k141_15_47) or (k141_15_46 and k141_15_47 and k141_15_48). MetaNetX MNXR96136.
- ATP [cytosol] + Calcium [extracellular space] + H2O [cytosol] -> ADP [cytosol] + Calcium [cytosol] + H+ [cytosol] + Phosphate [cytosol]. Calcium transport via ABC system (EC 3.6.3.8), encoded by k141_0_2. Rhea 18105, 18106; MetaNetX MNXR96434.
- 2-Demethylmenaquinone 8 [cytosol] + Hydrogen [cytosol] + 2 H+ [cytosol] -> 2-Demethylmenaquinol 8 [cytosol] + 2 H+ [periplasm]. Hydrogenase (Demethylmenaquinone-8: 2 protons) (periplasm) (EC 1.18.99.1), no gene assigned. MetaNetX MNXR100755.
- NAD+ + NADPH -> NADH + NADP+ in the cytosol. NAD transhydrogenase (EC 1.6.1.1, 1.6.1.2, 1.6.1.3), encoded by k141_20_300 or (k141_20_298 and k141_20_300) or (k141_20_298 and k141_20_299 and k141_20_300). Rhea 11692, 11693; KEGG R00112; MetaNetX MNXR101898.
- ATP + Phosphate -> ADP + Diphosphate in the cytosol. Polyphosphate kinase, encoded by k141_20_470 or k141_20_957.
- ATP + Diphosphate -> ADP + Inorganic triphosphate in the cytosol. Polyphosphate kinase, encoded by k141_20_470 or k141_20_957.
- FADH2 + Ubiquinone-8 -> FAD + Ubiquinol-8 in the cytosol. Succinate dehyrdogenase, encoded by k141_20_452 and k141_20_453. MetaNetX MNXR104630.
- Ubiquinone-8 + Succinate -> Fumarate + Ubiquinol-8 in the cytosol. Succinate dehydrogenase (irreversible), encoded by k141_20_452 or (k141_20_452 and k141_20_453). Rhea 29187, 29188; MetaNetX MNXR99641.
- Ubiquinol-8 [cytosol] + Tetrathionate [periplasm] -> 2 H+ [periplasm] + Ubiquinone-8 [cytosol] + 2 Thiosulfate [periplasm]. Tetrathionate Dehydrogenase ubiquinone 8  periplasm, no gene assigned. MetaNetX MNXR104781.
- 2 H+ [periplasm] + NADH [cytosol] + NADP+ [cytosol] -> 2 H+ [cytosol] + NAD+ [cytosol] + NADPH [cytosol]. NAD(P) transhydrogenase (periplasm) (EC 1.6.1.1), encoded by k141_20_298 and k141_20_300. MetaNetX MNXR104805.
- H+ + NADPH + Oxidized thioredoxin -> NADP+ + Reduced thioredoxin in the cytosol. Thioredoxin reductase (NADPH) (EC 1.6.4.5, 1.8.1.9), encoded by k141_14_25 or k141_15_141 or k141_4_1 or (k141_15_141 and k141_4_1). KEGG R02016; MetaNetX MNXR104766.
- 2 H+ [cytosol] + Menaquinol 8 [cytosol] + 0.5 O2 [cytosol] -> H2O [cytosol] + 2 H+ [periplasm] + Menaquinone 8 [cytosol]. Cytochrome oxidase bd (menaquinol-8: 2 protons) (periplasm), encoded by k141_15_68. MetaNetX MNXR97032.
- H+ + Menaquinone 8 + NADPH -> Menaquinol 8 + NADP+ in the cytosol. NADPH Quinone Reductase (Menaquinone-8), encoded by k141_20_269. Rhea 29115, 29116; MetaNetX MNXR101892.

Genes: k141_15_48, k141_15_46, k141_15_47, k141_0_2, k141_15_68, k141_20_269, k141_20_300, k141_20_298, k141_20_299, k141_20_470, k141_20_957, k141_20_452, k141_20_453, k141_14_25, k141_15_141, k141_4_1